# Cardiolipin Biosynthesis CL(13:0/i-13:0/22:0/23:0) (SMP0197143)

Organism: Homo sapiens
Category: Metabolic

## Description
Cardiolipin (CL) is an important component of the inner mitochondrial membrane where it constitutes about 20% of the total lipid composition. It is essential for the optimal function of numerous enzymes that are involved in mitochondrial energy metabolism (Wikipedia). Cardiolipin biosynthesis occurs mainly in the mitochondria, but there also exists an alternative synthesis route for CDP-diacylglycerol that takes place in the endoplasmic reticulum. This second route may supplement this pathway. All membrane-localized enzymes are coloured dark green in the image. First, dihydroxyacetone phosphate (or glycerone phosphate) from glycolysis is used by the cytosolic enzyme glycerol-3-phosphate dehydrogenase [NAD(+)] to synthesize sn-glycerol 3-phosphate. Second, the mitochondrial outer membrane enzyme glycerol-3-phosphate acyltransferase esterifies an acyl-group to the sn-1 position of sn-glycerol 3-phosphate to form 1-acyl-sn-glycerol 3-phosphate (lysophosphatidic acid or LPA). Third, the enzyme 1-acyl-sn-glycerol-3-phosphate acyltransferase converts LPA into phosphatidic acid (PA or 1,2-diacyl-sn-glycerol 3-phosphate) by esterifying an acyl-group to the sn-2 position of the glycerol backbone. PA is then transferred to the inner mitochondrial membrane to continue cardiolipin synthesis. Fourth, magnesium-dependent phosphatidate cytidylyltransferase catalyzes the conversion of PA into CDP-diacylglycerol. Fifth, CDP-diacylglycerol--glycerol-3-phosphate 3-phosphatidyltransferase synthesizes phosphatidylglycerophosphate (PGP). Sixth, phosphatidylglycerophosphatase and protein-tyrosine phosphatase dephosphorylates PGP to form phosphatidylglycerol (PG). Last, cardiolipin synthase catalyzes the synthesis of cardiolipin by transferring a phosphatidyl group from a second CDP-diacylglycerol to PG. It requires a divalent metal cation cofactor.

## References
PMID 16678169, PMID 21173190, PMID 22409430, PMID 18238778, PMID 16460752, PMID 24549054, PMID 7772607, PMID 14702039, PMID 17974005